One subsystem of auto (LikeScience/finding-community-objective-functions), a genome-scale metabolic model of an organism or community that the file does not name: 3 reactions and 8 genes.
The model file names no subsystems; reactions are grouped by the subsystem or pathway that their identifiers have in BiGG, VMH, KEGG or MetaCyc, so a group may be only a fragment of its pathway.

reaction | equation | compartment | EC | gene rule | PMID
L-Glutamate:ammonia ligase (ADP-forming) | ATP + L-Glutamate + NH3 -> ADP + H+ + Phosphate + L-Glutamine | cytosol | 6.3.1.2 | CAETHG_RS09895 | -
L-Glutamate:NADP+ oxidoreductase (transaminating) | H+ + NADPH + L-Glutamine + 2-Oxoglutarate -> NADP + 2 L-Glutamate | cytosol | 1.4.1.13 | (CAETHG_RS02275 or CAETHG_RS02135 or CAETHG_RS02240 or CAETHG_RS18890) and (CAETHG_RS18885 or CAETHG_RS07665) | -
L-Glutamate:NADP+ oxidoreductase (deaminating) | H2O + NADP + L-Glutamate <-> H+ + NADPH + NH3 + 2-Oxoglutarate | cytosol | 1.4.1.13, 1.4.1.3, 1.4.1.4 | CAETHG_RS11665 | -

Subsystem: Glutamate metabolism